Propanoate metabolism in an organism or community that the file does not name
Subsystem of 1101_or_mb1_mdr_rdr_dp_mb2_lib_bz_fix (JorgeAEP/JorgeEspejel_MasterThesis), a genome-scale metabolic model of an organism or community that the file does not name. It holds 6 reactions and 5 genes.
The model file names no subsystems; reactions are grouped by the subsystem or pathway that their identifiers have in BiGG, VMH, KEGG or MetaCyc, so a group may be only a fragment of its pathway.

1. Acetoacetyl-CoA:acetate CoA-transferase, EC 6.2.1.16
   Acetoacetate + ATP + CoA => Acetoacetyl-CoA + AMP + Diphosphate  (cytosol)
   Genes: HAOEBK_02604

2. Acetyl-CoA synthase (propionate), EC 6.2.1.17
   ATP + CoA + Propionate (n-C3:0) => AMP + Propanoyl-CoA + Diphosphate  (cytosol)
   Genes: HAOEBK_05854

3. PACPT_1
   CoA + Propionyladenylate <=> AMP + Propanoyl-CoA  (cytosol)
   Genes: HAOEBK_05556 or HAOEBK_05852

4. Propionyl-CoA carboxylase, EC 6.4.1.3
   ATP + Bicarbonate + Propanoyl-CoA => ADP + H+ + (S)-Methylmalonyl-CoA + Phosphate  (cytosol)
   Genes: HAOEBK_01539

5. APAT_1
   ATP + Propionate (n-C3:0) <=> Diphosphate + Propionyladenylate  (cytosol)
   Genes: HAOEBK_05556 or HAOEBK_05852

6. (S)-Methylmalonate semialdehyde:NAD+ oxidoreductase (CoA-propanoylating), EC 1.2.1.27
   CoA + (S)-Methylmalonate semialdehyde + NAD+ => CO2 + NADH + Propanoyl-CoA  (cytosol)

Genes: HAOEBK_02604, HAOEBK_05854, HAOEBK_05556, HAOEBK_05852, HAOEBK_01539